A KEGG organism pathway
Organism: Wolbachia endosymbiont of Carposina sasakii (Prokaryotes > Bacteria > Alphaproteobacteria > Wolbachia)
Projected from a reference pathway through KEGG orthologs, so not all of it need apply to this organism.

## Interactions and regulation (reference wiring, genes placed by orthology)
  wCauA_03125 [pleC] activates wCauA_03325 [pleD] by phosphorylation.
  dnaA induces expression of wCauA_04095 [dnaB].

## Genes
  wCauA_04020: endopeptidase La [K01338; EC 3.4.21.53]
  wCauA_04010: ATP-dependent Clp protease proteolytic subunit [K01358; EC 3.4.21.92]
  dnaA (wCauA_02935): chromosomal replication initiator protein DnaA [K02313]
  wCauA_04095: replicative DNA helicase [K02314; EC 5.6.2.3]
  wCauA_03325: PleD family two-component system response regulator [K02488; EC 2.7.7.65]
  murG (wCauA_03985): undecaprenyldiphospho-muramoylpentapeptide beta-N-acetylglucosaminyltransferase [K02563; EC 2.4.1.227]
  ftsZ (wCauA_04870): cell division protein FtsZ [K03531]
  clpX (wCauA_04015): ATP-dependent Clp protease ATP-binding subunit ClpX [K03544]
  wCauA_04440: cell division protein FtsW [K03588; EC 2.4.99.28]
  wCauA_02595: FtsQ-type POTRA domain-containing protein [K03589]
  ftsA (wCauA_02145): cell division protein FtsA [K03590]
  wCauA_03125: two-component sensor histidine kinase [K07716; EC 2.7.13.3]
  rseP (wCauA_06900): RIP metalloprotease RseP [K11749; EC 3.4.24.-]

The pathway described above: Cell cycle - Caulobacter - Wolbachia endosymbiont of Carposina sasakii
KEGG pathway wec04112
Class: Cellular Processes > Cell growth and death

Cell cycle progression of Caulobacter crescentus is implemented by an elaborate transcriptional regulatory network. During the life cycle, Caulobacter divides asymmetrically producing two distinct cell types with specialized development programs. The sessile stalked cell immediately initiates a new round of division cycle, whereas the motile swarmer cell remains in the G1 phase for a defined interval before differentiating into the stalked cell and entering into the S phase. The division process is centered around three master regulator proteins, DnaA, GcrA, and CtrA. DnaA and GcrA together drive the synthesis of proteins needed to complete DNA replication. CtrA controls the transcription of a diverse group of genes, which are required for essential morphological, metabolic, and cell cycle events.
